Acidovorax_sp__Leaf84_SEED_model (roschlec/phdproject): Lipopolysaccharide biosynthesis
Organism: Acidovorax sp. Leaf84
18 reactions and 15 genes.
The model file names no subsystems; reactions are grouped by the subsystem or pathway that their identifiers have in BiGG, VMH, KEGG or MetaCyc, so a group may be only a fragment of its pathway.

- H2O + Phosphoenolpyruvate + D-Arabinose5-phosphate => Phosphate + 3-Deoxy-D-manno-octulosonate8-phosphate in the cytosol_0. phosphoenolpyruvate D arabinose 5 phosphate C 1 carboxyvinyltransferase phosphate hydrolysing 2 carboxy 2 oxoethyl forming (EC 2.5.1.55, 4.1.2.16), encoded by fig|1736240.5.peg.5241.
- H2O + 3-Deoxy-D-manno-octulosonate8-phosphate => Phosphate + KDO in the cytosol_0. 3-Deoxy-D-manno-octulosonate-8-phosphate 8-phosphohydrolase (EC 3.1.3.45), encoded by fig|1736240.5.peg.447.
- CTP + KDO => PPi + H+ + CMP-KDO in the cytosol_0. CTP:3-deoxy-D-manno-octulosonate cytidylyltransferase (EC 2.7.7.38), encoded by fig|1736240.5.peg.3422 or (fig|1736240.5.peg.1034 or fig|1736240.5.peg.3108).
- CMP-KDO + KDO-lipid IV(A) <=> CMP + H+ + kdo2-lipid iva in the cytosol_0. CMP 3 deoxy D manno oct 2 ulosonate KDO lipid IVA 3 deoxy D manno oct 2 ulosonate transferase (EC 2.4.99.13), encoded by fig|1736240.5.peg.4908.
- kdo2-lipid iva + Dodecanoyl-ACP => Lauroyl-KDO2-lipid IV(A) + ACP in the cytosol_0. Endotoxin Synthesis (lauroyl transferase) (EC 2.3.1.-, 2.3.1.241), encoded by fig|1736240.5.peg.2208 or fig|1736240.5.peg.2209.
- Myristoyl-ACP + Lauroyl-KDO2-lipid IV(A) => kdo2-lipid a + ACP in the cytosol_0. Endotoxin Synthesis (myristoyl transferase) (EC 2.3.1.-), encoded by unknown gene.
- CMP-KDO + Lipid IV(A) <=> CMP + H+ + KDO-lipid IV(A) in the cytosol_0. CMP 3 deoxy D manno oct 2 ulosonate lipid IVA 3 deoxy D manno oct 2 ulosonate transferase (EC 2.4.99.12), encoded by fig|1736240.5.peg.4908.
- UDP-N-acetylglucosamine + H+ + HMA => UDP-3-O-(beta-hydroxymyristoyl)-N-acetylglucosamine + ACP in the cytosol_0. 3 Hydroxytetradecanoly acyl carrier protein UDP N acetyl glucosamine 3 O 3 hydroxytetradecanoyltransferase (EC 2.3.1.129), encoded by fig|1736240.5.peg.1027.
- H2O + UDP-3-O-(beta-hydroxymyristoyl)-N-acetylglucosamine <=> Acetate + UDP-3-O-(beta-hydroxymyristoyl)-D-glucosamine in the cytosol_0. UDP 3 O 3R 3 hydroxymyristoyl N acetylglucosamine amidohydrolase (EC 3.5.1.108), encoded by fig|1736240.5.peg.2104.
- UDP-3-O-(beta-hydroxymyristoyl)-D-glucosamine + HMA => UDP-2,3-bis(3-hydroxytetradecanoyl)glucosamine + ACP in the cytosol_0. 3R 3 hydroxymyristoyl acyl carrier protein UDP 3 O 3R 3 hydroxymyristoyl alpha D glucosamine N acetyltransferase (EC 2.3.1.191), encoded by fig|1736240.5.peg.1029.
- UDP-2,3-bis(3-hydroxytetradecanoyl)glucosamine + Lipid X <=> UDP + Lipid A disaccharide in the cytosol_0. UDP 2 3 bis3 hydroxytetradecanoylglucosamine 2 3 bis 3 hydroxytetradecanoyl alpha D glucosaminyl 1 phosphate 2 3 bis3 hydroxytetradecanoyl glucosaminyltransferase (EC 2.4.1.182), encoded by fig|1736240.5.peg.1026.
- ATP + Lipid A disaccharide <=> ADP + H+ + Lipid IV(A) in the cytosol_0. ATP 2 3 2 3 tetrakis3 hydroxytetradecanoyl D glucosaminyl beta D 1 6 glucosaminyl alpha phosphate 4 O phosphotransferase (EC 2.7.1.130), encoded by fig|1736240.5.peg.3424.
- H2O + UDP-2,3-bis(3-hydroxytetradecanoyl)glucosamine => 2 H+ + UMP + Lipid X in the cytosol_0. UDP 2 3 bis3R 3 hydroxymyristoyl alpha D glucosamine 2 3 bis3R 3 hydroxymyristoyl beta D glucosaminyl 1 phosphate phosphohydrolase (EC 3.6.1.54), encoded by fig|1736240.5.peg.3694.
- Sedoheptulose7-phosphate => D-Glycero-D-manno-heptose7-phosphate in the cytosol_0. D glycero beta D manno heptose 7 phosphate aldose ketose isomerase (EC 5.3.1.28), encoded by unknown gene.
- D-Glycero-D-manno-heptose7-phosphate + ATP => H+ + ADP + D-Glycero-D-manno-heptose1-7-bisphosphate in the cytosol_0. ATP D glycero beta D manno heptose 7 phosphate 1 phosphotransferase (EC 2.7.1.167), encoded by unknown gene.
- H2O + D-Glycero-D-manno-heptose1-7-bisphosphate => Phosphate + D-Glycero-D-manno-heptose1-phosphate in the cytosol_0. D glycero beta D manno heptose 1 7 bisphosphate 7 phosphohydrolase (EC 3.1.3.82), encoded by fig|1736240.5.peg.1147.
- ATP + D-Glycero-D-manno-heptose1-phosphate => PPi + ADP-D-glycero-D-manno-heptose in the cytosol_0. ATP D glycero beta D manno heptose 1 phosphate adenylyltransferase (EC 2.7.7.70), encoded by unknown gene.
- ADP-D-glycero-D-manno-heptose => ADP-L-glycero-D-manno-heptose in the cytosol_0. ADP-D-glycero-D-manno-heptose 6-epimerase (EC 5.1.3.20), encoded by unknown gene.